nim2_transposed_filled_constrained (YahyaFarooqi/AntiGEM): Folate Metabolism
Organism: Bacillus subtilis subsp. subtilis str. 168
8 reactions and 10 genes.
The model file names no subsystems; reactions are grouped by the subsystem or pathway that their identifiers have in BiGG, VMH, KEGG or MetaCyc, so a group may be only a fragment of its pathway.

reaction | equation | compartment | EC | gene rule | PMID
Alkaline phosphatase  Dihydroneopterin | 2-Amino-4-hydroxy-6-(erythro-1,2,3-trihydroxypropyl)dihydropteridine triphosphate + 3 H2O -> Dihydroneopterin + 2 H+ + 3 Phosphate | cytosol | 3.1.3.1 | phoA [BSU09410] or phoB [BSU05740] | -
Glycolaldehyde dehydrogenase | Glycolaldehyde + H2O + Nicotinamide adenine dinucleotide -> Glycolate + 2 H+ + Nicotinamide adenine dinucleotide - reduced | cytosol | 1.2.1.21 | aldY [BSU38830] or aldX [BSU39860] or dhaS [BSU19310] | -
2-amino-4-hydroxy-6-hydroxymethyldihydropteridine diphosphokinase | 2 Amino 4 hydroxy 6 hydroxymethyl 7 8 dihydropteridine + ATP -> 2 Amino 4 hydroxy 6 hydroxymethyl 7 8 dihydropteridine diphosphate + AMP + H+ | cytosol | - | folK [BSU00790] | -
Dihydropteroate synthase | 2 Amino 4 hydroxy 6 hydroxymethyl 7 8 dihydropteridine diphosphate + 4-Aminobenzoate -> Dihydropteroate + Diphosphate | cytosol | 2.5.1.15 | folP [BSU00770] | -
Methylenetetrahydrofolate dehydrogenase (NADP) | 5,10-Methylenetetrahydrofolate + Nicotinamide adenine dinucleotide phosphate <-> 5,10-Methenyltetrahydrofolate + Nicotinamide adenine dinucleotide phosphate - reduced | cytosol | 1.5.1.5 | folD [BSU24310] | -
Methenyltetrahydrofolate cyclohydrolase | H2O + 5,10-Methenyltetrahydrofolate <-> 10-Formyltetrahydrofolate + H+ | cytosol | 3.5.4.9, 1.5.1.15 | folD [BSU24310] | -
Formyltetrahydrofolate deformylase | 10-Formyltetrahydrofolate + H2O -> Formate + H+ + 5,6,7,8-Tetrahydrofolate | cytosol | 3.5.1.10 | purU [BSU13110] | -
5 10 methylenetetrahydrofolatereductase  NADPH | 2 H+ + 5,10-Methylenetetrahydrofolate + Nicotinamide adenine dinucleotide phosphate - reduced -> 5-Methyltetrahydrofolate + Nicotinamide adenine dinucleotide phosphate | cytosol | 1.5.1.20 | samT [BSU11010] | -

Genes: folP, phoA, phoB, aldY, aldX, dhaS, purU, folK, folD, samT